SRR9206170.asm1 (Gibbons-Lab/2021_microbiome_course_data): Sterol Biosynthesis
Organism: an organism or community that the file does not name
4 reactions and 1 gene.
The model file names no subsystems; reactions are grouped by the subsystem or pathway that their identifiers have in BiGG, VMH, KEGG or MetaCyc, so a group may be only a fragment of its pathway.

1. Hydroxymethylglutaryl CoA reductase, EC 1.1.1.34
   CoA + R Mevalonate + 2 NADP+ <-> 2 H+ + Hydroxymethylglutaryl CoA + 2 NADPH  (cytosol)

2. Mevalonate kinase  atp, EC 2.7.1.36
   ATP + R Mevalonate -> R 5 Phosphomevalonate + ADP + H+  (cytosol)
   Genes: k141_207_3

3. Phosphomevalonate kinase, EC 2.7.4.2
   R 5 Phosphomevalonate + ATP -> R 5 Diphosphomevalonate + ADP  (cytosol)

4. Diphosphomevalonate decarboxylase, EC 4.1.1.33
   R 5 Diphosphomevalonate + ATP -> ADP + CO2 + Isopentenyl diphosphate + Phosphate  (cytosol)